One subsystem of NL_bin_38_pep (JianfengLiu1/Biohydrogen_GEMs_iMeta), a genome-scale metabolic model of an organism or community that the file does not name: 12 reactions and 9 genes.
The model file names no subsystems; reactions are grouped by the subsystem or pathway that their identifiers have in BiGG, VMH, KEGG or MetaCyc, so a group may be only a fragment of its pathway.

- N-Formyl-L-glutamate + H2O → Formate + L-Glutamate + H+ in the cytosol. N-Formyl-L-glutamate amidohydrolase (EC 3.5.1.68), no gene assigned.
- L-Glutamate + 3-(Imidazol-4-yl)-2-oxopropyl phosphate → 2-Oxoglutarate + L-Histidinol phosphate in the cytosol. Histidinol-phosphate transaminase (EC 2.6.1.9), encoded by NL_bin_38_GM001614.
- H2O + L-Histidinol phosphate → L-Histidinol + Phosphate in the cytosol. Histidinol-phosphatase (EC 3.1.3.15), encoded by NL_bin_38_GM001613.
- H2O + L-Histidinol + 2 NAD+ → 3 H+ + L-Histidine + 2 NADH in the cytosol. Histidinol dehydrogenase, cytosol (EC 1.1.1.23), encoded by NL_bin_38_GM001615.
- H2O + L-Histidinol + 2 NAD+ → 3 H+ + L-Histidine + 2 NADH in the cytosol. Histidinol dehydrogenase (EC 1.1.1.23), encoded by NL_bin_38_GM001615.
- ATP + Alpha-D-Ribose 5-phosphate ⇌ AMP + H+ + 5-Phospho-alpha-D-ribose 1-diphosphate in the cytosol. Phosphoribosylpyrophosphate synthetase (EC 2.7.6.1), no gene assigned.
- ATP + 5-Phospho-alpha-D-ribose 1-diphosphate → Diphosphate + 1-(5-Phosphoribosyl)-ATP in the cytosol. ATP phosphoribosyltransferase (EC 2.4.2.17), encoded by NL_bin_38_GM001616 or (NL_bin_38_GM001616 and NL_bin_38_GM001617).
- H2O + 1-(5-Phosphoribosyl)-ATP → H+ + Diphosphate + 1-(5-Phosphoribosyl)-AMP in the cytosol. Phosphoribosyl-ATP pyrophosphatase (EC 3.6.1.31), encoded by NL_bin_38_GM001324 or NL_bin_38_GM001610.
- H2O + 1-(5-Phosphoribosyl)-AMP → 1-(5-Phosphoribosyl)-5-[(5-phosphoribosylamino)methylideneamino]imidazole-4-carboxamide in the cytosol. Phosphoribosyl-AMP cyclohydrolase (EC 3.5.4.19), encoded by NL_bin_38_GM001610.
- 1-(5-Phosphoribosyl)-5-[(5-phosphoribosylamino)methylideneamino]imidazole-4-carboxamide ⇌ 5-[(5-phospho-1-deoxyribulos-1-ylamino)methylideneamino]-1-(5-phosphoribosyl)imidazole-4-carboxamide in the cytosol. 1-(5-phosphoribosyl)-5-[(5-phosphoribosylamino)methylideneamino)imidazole-4-carboxamide isomerase (EC 5.3.1.16), encoded by NL_bin_38_GM001612.
- L-Glutamine + 5-[(5-phospho-1-deoxyribulos-1-ylamino)methylideneamino]-1-(5-phosphoribosyl)imidazole-4-carboxamide → 5-Amino-1-(5-Phospho-D-ribosyl)imidazole-4-carboxamide + D-erythro-1-(Imidazol-4-yl)glycerol 3-phosphate + L-Glutamate + H+ in the cytosol. Imidazole-glycerol-3-phosphate synthase (EC 2.4.2.-, 4.1.3.-), encoded by NL_bin_38_GM001611.
- D-erythro-1-(Imidazol-4-yl)glycerol 3-phosphate → H2O + 3-(Imidazol-4-yl)-2-oxopropyl phosphate in the cytosol. Imidazoleglycerol-phosphate dehydratase (EC 4.2.1.19), encoded by NL_bin_38_GM001613.

Genes: NL_bin_38_GM001616, NL_bin_38_GM001617, NL_bin_38_GM001615, NL_bin_38_GM001613, NL_bin_38_GM001614, NL_bin_38_GM001611, NL_bin_38_GM001610, NL_bin_38_GM001324, NL_bin_38_GM001612

Subsystem: Histidine metabolism